KBase model GCF_001558415.1: Fatty Acid Degradation
Organism: Vibrio fluvialis
7 reactions and 10 genes.
The model file names no subsystems; reactions are grouped by the subsystem or pathway that their identifiers have in BiGG, VMH, KEGG or MetaCyc, so a group may be only a fragment of its pathway.

1. (S)-3-Hydroxybutanoyl-CoA:NAD+ oxidoreductase, EC 1.1.1.211, 1.1.1.35
   NAD + (S)-3-Hydroxybutyryl-CoA <-> NADH + H+ + Acetoacetyl-CoA  (cytosol)
   Genes: AL536_RS15880 and AL536_RS05205 and AL536_RS20400 and AL536_RS05200
   KEGG R01975

2. Acetyl-CoA:acetyl-CoA C-acetyltransferase, EC 2.3.1.9
   2 Acetyl-CoA <-> CoA + Acetoacetyl-CoA  (cytosol)
   Genes: AL536_RS05220 or (AL536_RS20395 and AL536_RS15885 and AL536_RS02950) or (AL536_RS20395 and AL536_RS15885 and AL536_RS02950)
   KEGG R00238

3. acyl-CoA dehydrogenase (octanoyl-CoA)
   NADH + H+ + (2E)-Octenoyl-CoA -> NAD + Octanoyl-CoA  (cytosol)
   Genes: AL536_RS15050

4. acyl-CoA dehydrogenase (tetradecanoyl-CoA)
   NADH + H+ + (2E)-Tetradecenoyl-CoA -> NAD + Myristoyl-CoA  (cytosol)
   Genes: AL536_RS15050

5. (S)-3-Hydroxybutanoyl-CoA 3-epimerase, EC 5.1.2.3
   (S)-3-Hydroxybutyryl-CoA <-> (R)-3-Hydroxybutanoyl-CoA  (cytosol)
   Genes: AL536_RS15880 and AL536_RS20400
   KEGG R03276

6. (S)-3-Hydroxybutanoyl-CoA hydro-lyase, EC 4.2.1.-, 4.2.1.17, 4.2.1.55
   (S)-3-Hydroxybutyryl-CoA <-> H2O + Crotonyl-CoA  (cytosol)
   Genes: AL536_RS15880 and AL536_RS20400
   KEGG R03026

7. Butanoyl-CoA:oxygen 2-oxidoreductase, EC 1.3.3.6, 1.3.8.1, 1.3.99.-
   Crotonyl-CoA + FADH2 -> FAD + H+ + Butyryl-CoA  (cytosol)
   Genes: AL536_RS05230
   KEGG R01175

Genes: AL536_RS15880, AL536_RS05205, AL536_RS20400, AL536_RS05200, AL536_RS05220, AL536_RS20395, AL536_RS15885, AL536_RS02950, AL536_RS15050, AL536_RS05230